Path2Models BMID000000142727: Arginine and proline metabolism
Organism: Streptococcus thermophilus JIM 8232
22 reactions and 15 genes.
The model assigns no subsystems; reactions are grouped by the KEGG pathway of their KEGG reaction, so a group may be only a fragment of its pathway. Arrows are two-way because the pipeline did not curate directions.

- L-argininium(1+) + fumarate(2-) <=> (N(omega)-L-arginino)succinate(1-) in the intracellular. 2-(Nomega-L-arginino)succinate arginine-lyase (fumarate-forming) (EC 4.3.2.1), encoded by STH8232_2090.
- H(+) + diphosphate(3-) + AMP + (N(omega)-L-arginino)succinate(1-) <=> L-citrulline zwitterion + ATP + L-aspartate(1-) in the intracellular. L-Citrulline:L-aspartate ligase (AMP-forming) (EC 6.3.4.5), encoded by STH8232_2091.
- H(+) + L-citrulline zwitterion + phosphate <=> L-ornithinium(1+) + carbamoyl phosphate(2-) in the intracellular. Carbamoyl-phosphate:L-ornithine carbamoyltransferase (EC 2.1.3.3), encoded by STH8232_0792.
- L-ornithinium(1+) + N-acetyl-L-glutamate(2-) <=> N(2)-acetyl-L-ornithine zwitterion + L-glutamate in the intracellular. N2-Acetyl-L-ornithine:L-glutamate N-acetyltransferase (EC 2.3.1.35), encoded by STH8232_0576.
- H2O + N(2)-acetyl-L-ornithine zwitterion <=> L-ornithinium(1+) + acetate in the intracellular. N2-Acetyl-L-ornithine amidohydrolase (EC 3.5.1.14, 3.5.1.16), encoded by STH8232_0576.
- H2O + NADP(+) + L-glutamate <=> H(+) + NH4(+) + 2-oxoglutarate + NADPH in the intracellular. L-Glutamate:NADP+ oxidoreductase (deaminating) (EC 1.4.1.13, 1.4.1.2, 1.4.1.3, 1.4.1.4), encoded by STH8232_0534.
- H2O + NAD(+) + L-glutamate <=> H(+) + NADH(2-) + NH4(+) + 2-oxoglutarate in the intracellular. L-glutamate:NAD+ oxidoreductase (deaminating) (EC 1.4.1.2, 1.4.1.3, 1.4.1.4), encoded by STH8232_0534.
- H(+) + H(+) + NADH(2-) + (S)-1-pyrroline-5-carboxylate <=> L-proline + NAD(+) in the intracellular. L-Proline:NAD+ 5-oxidoreductase (EC 1.5.1.2, 1.5.99.8), encoded by STH8232_2134.
- H(+) + H(+) + NADH(2-) + 1-pyrroline-3-hydroxy-5-carboxylate <=> NAD(+) + trans-4-hydroxy-L-proline zwitterion in the intracellular. trans-4-Hydroxy-L-proline:NAD+ 5-oxidoreductase (EC 1.5.1.12, 1.5.1.2), encoded by STH8232_2134.
- H(+) + H(+) + NADPH + 1-pyrroline-3-hydroxy-5-carboxylate <=> NADP(+) + trans-4-hydroxy-L-proline zwitterion in the intracellular. trans-4-Hydroxy-L-proline:NADP+ 5-oxidoreductase (EC 1.5.1.12, 1.5.1.2), encoded by STH8232_2134.
- H(+) + FADH2 + 1-pyrroline-3-hydroxy-5-carboxylate <=> trans-4-hydroxy-L-proline zwitterion + FAD in the intracellular. trans-4-Hydroxy-L-proline:(acceptor) oxidoreductase (EC 1.5.-.-, 1.5.1.12, 1.5.99.8), encoded by STH8232_2134.
- H(+) + N-acetyl-L-gamma-glutamyl phosphate(3-) + NADPH <=> 2-acetamido-5-oxopentanoate + NADP(+) + phosphate in the intracellular. N-acetyl-L-glutamate-5-semialdehyde:NADP+ 5-oxidoreductase (phosphrylating) (EC 1.2.1.38), encoded by STH8232_0575.
- 2 H(+) + (S)-1-pyrroline-5-carboxylate + NADPH <=> L-proline + NADP(+) in the intracellular. L-Proline:NADP+ 5-oxidoreductase (EC 1.5.1.2), encoded by STH8232_2134.
- H(+) + L-gamma-glutamyl phosphate(2-) + NADPH <=> L-glutamic 5-semialdehyde zwitterion + NADP(+) + phosphate in the intracellular. L-glutamate-5-semialdehyde:NADP+ 5-oxidoreductase (phosphorylating) (EC 1.2.1.41), encoded by STH8232_1971.
- H(+) + AH2 + (S)-1-pyrroline-5-carboxylate <=> L-proline + an oxidized electron acceptor in the intracellular. L-proline:(acceptor) oxidoreductase (EC 1.5.99.8), encoded by STH8232_2134.
- 2 H(+) + urea + H2O <=> CO(2) + 2 NH4(+) in the intracellular. Urea amidohydrolase (EC 3.5.1.5), encoded by STH8232_0377 or STH8232_0378 or STH8232_0379.
- H(+) + L-glutamine zwitterion + ADP + phosphate <=> NH4(+) + ATP + L-glutamate in the intracellular. L-Glutamate:ammonia ligase (ADP-forming) (EC 6.3.1.2), encoded by STH8232_2045.
- H(+) + CoA + N-acetyl-L-glutamate(2-) <=> acetyl-CoA(4-) + L-glutamate in the intracellular. acetyl-CoA:L-glutamate N-acetyltransferase (EC 2.1.4.1, 2.3.1.1), encoded by STH8232_0576.
- ATP + L-glutamate <=> L-gamma-glutamyl phosphate(2-) + ADP in the intracellular. ATP:L-glutamate 5-phosphotransferase (EC 2.7.2.11), encoded by STH8232_1972.
- H2O + L-glutamine zwitterion <=> NH4(+) + L-glutamate in the intracellular. L-Glutamine amidohydrolase (EC 1.4.1.13, 1.4.7.1, 3.5.1.2, 3.5.1.38, 4.3.3.6, 6.3.5.4, 6.3.5.5), encoded by STH8232_2045.
- ATP + N-acetyl-L-glutamate(2-) <=> N-acetyl-L-gamma-glutamyl phosphate(3-) + ADP in the intracellular. ATP:N-acetyl-L-glutamate 5-phosphotransferase (EC 2.7.2.8), encoded by STH8232_0577.
- H2O + agmatinium(2+) <=> urea + putrescine in the intracellular. Agmatine amidinohydrolase (EC 3.5.3.11), encoded by STH8232_1121.